One subsystem of B_fragilis_HM_714 (behzadk/ParaGEM), a genome-scale metabolic model of an organism or community that the file does not name: 4 reactions and 1 gene.
The model file names no subsystems; reactions are grouped by the subsystem or pathway that their identifiers have in BiGG, VMH, KEGG or MetaCyc, so a group may be only a fragment of its pathway.

- H2O + 3'-AMP => Adenosine + Phosphate in the cytosol. 3  nucleotidase  3  AMP (EC 3.1.3.6), encoded by EIY99000_1.
- H2O + 3'-UMP => Phosphate + Uridine in the cytosol. 3  nucleotidase  3  UMP (EC 3.1.3.6), encoded by EIY99000_1.
- H2O + 3'-cmp => Cytidine + Phosphate in the cytosol. 3  nucleotidase  3  cMP (EC 3.1.3.6), encoded by EIY99000_1.
- H2O + 3'-GMP => Guanosine + Phosphate in the cytosol. 3  nucleotidase  guanosine 3  phosphate (EC 3.1.3.6), encoded by EIY99000_1.

Subsystem: Nucleotides and nucleic acids